Cardiolipin Biosynthesis CL(i-12:0/a-15:0/i-14:0/i-20:0)[rac] (SMP0362885)

Organism: Homo sapiens
Category: Metabolite Pathway / Metabolic

Summary
Cardiolipin (CL) is an important component of the inner mitochondrial membrane where it constitutes about 20% of the total lipid composition. It is essential for the optimal function of numerous enzymes that are involved in mitochondrial energy metabolism (Wikipedia). Cardiolipin biosynthesis occurs mainly in the mitochondria, but there also exists an alternative synthesis route for CDP-diacylglycerol that takes place in the endoplasmic reticulum. This second route may supplement this pathway. All membrane-localized enzymes are coloured dark green in the image. First, dihydroxyacetone phosphate (or glycerone phosphate) from glycolysis is used by the cytosolic enzyme glycerol-3-phosphate dehydrogenase [NAD(+)] to synthesize sn-glycerol 3-phosphate. Second, the mitochondrial outer membrane enzyme glycerol-3-phosphate acyltransferase esterifies an acyl-group to the sn-1 position of sn-glycerol 3-phosphate to form 1-acyl-sn-glycerol 3-phosphate (lysophosphatidic acid or LPA). Third, the enzyme 1-acyl-sn-glycerol-3-phosphate acyltransferase converts LPA into phosphatidic acid (PA or 1,2-diacyl-sn-glycerol 3-phosphate) by esterifying an acyl-group to the sn-2 position of the glycerol backbone. PA is then transferred to the inner mitochondrial membrane to continue cardiolipin synthesis. Fourth, magnesium-dependent phosphatidate cytidylyltransferase catalyzes the conversion of PA into CDP-diacylglycerol. Fifth, CDP-diacylglycerol--glycerol-3-phosphate 3-phosphatidyltransferase synthesizes phosphatidylglycerophosphate (PGP). Sixth, phosphatidylglycerophosphatase and protein-tyrosine phosphatase dephosphorylates PGP to form phosphatidylglycerol (PG). Last, cardiolipin synthase catalyzes the synthesis of cardiolipin by transferring a phosphatidyl group from a second CDP-diacylglycerol to PG. It requires a divalent metal cation cofactor.

Proteins
Glycerol-3-phosphate dehydrogenase [NAD(+)], cytoplasmic (GPD1, P21695); 1-Acyl-sn-glycerol-3-phosphate acyltransferase epsilon (AGPAT5, Q9NUQ2); Phosphatidate cytidylyltransferase 2 (CDS2, O95674); CDP-diacylglycerol--glycerol-3-phosphate 3-phosphatidyltransferase, mitochondrial (PGS1, Q32NB8); Phosphatidylglycerophosphatase and protein-tyrosine phosphatase 1 (PTPMT1, Q8WUK0); Cardiolipin synthase (CRLS1, Q9UJA2)

Metabolites
Anteisopentadecanoyl-CoA; CDP-DG(i-12:0/a-15:0); CDP-DG(i-14:0/i-20:0); Cytidine monophosphate; Cytidine triphosphate; Dihydroxyacetone phosphate; Glycerol 3-phosphate; Isododecanoyl-CoA; LysoPA(i-12:0/0:0); NAD; NADH; PA(i-12:0/a-15:0); PG(16:0/16:0); PGP(i-12:0/a-15:0)

Reactions among these elements
1. Dihydroxyacetone phosphate + NADH => Glycerol 3-phosphate + NAD; enzyme: Glycerol-3-phosphate dehydrogenase [NAD(+)], cytoplasmic (GPD1)
2. Isododecanoyl-CoA + Glycerol 3-phosphate => Coenzyme A + LysoPA(i-12:0/0:0); enzyme: Glycerol-3-phosphate acyltransferase (GPAM)
3. LysoPA(i-12:0/0:0) + Anteisopentadecanoyl-CoA => PA(i-12:0/a-15:0) + Coenzyme A; enzyme: 1-Acyl-sn-glycerol-3-phosphate acyltransferase epsilon (AGPAT5)
4. Cytidine triphosphate + PA(i-12:0/a-15:0) => Pyrophosphate + CDP-DG(i-12:0/a-15:0); enzyme: Phosphatidate cytidylyltransferase 2 (CDS2)
5. CDP-DG(i-12:0/a-15:0) + Glycerol 3-phosphate => PGP(i-12:0/a-15:0) + Cytidine monophosphate; enzyme: CDP-diacylglycerol--glycerol-3-phosphate 3-phosphatidyltransferase, mitochondrial (PGS1)

References
PMID 16678169, PMID 21173190, PMID 22409430, PMID 16460752, PMID 24549054, PMID 7772607, PMID 14702039, PMID 17974005